Reactions with no subsystem in an organism or community that the file does not name (part 2 of 9)
Subsystem of Model Exported from COBRA Toolbox (pwendering/COMMIT), a genome-scale metabolic model of an organism or community that the file does not name. It holds 1865 reactions and 1264 genes.

201. MNXR100741_c
   L-Homoserine + Succinyl-CoA => CoA + O-Succinyl-L-homoserine  (cytosol)
   Genes: Soil736|Soil736.peg.2571 or Soil736|Soil736.peg.4180

202. MNXR104380_c
   L-Cysteine + O-Succinyl-L-homoserine => H+ + Succinate + L-Cystathionine  (cytosol)
   Genes: Soil736|Soil736.peg.1326 or Soil736|Soil736.peg.2699

203. MNXR99641_c
   Ubiquinone-8 + Succinate <=> Ubiquinol-8 + Fumarate  (cytosol)
   Genes: Soil736|Soil736.peg.138

204. MNXR95493_c
   N6-(1,2-Dicarboxyethyl)-AMP <=> AMP + Fumarate  (cytosol)
   Genes: Soil736|Soil736.peg.168

205. MNXR108966_c
   (S)-2-[5-Amino-1-(5-phospho-D-ribosyl)imidazole-4-carboxamido]succinate <=> 5-Amino-1-(5-Phospho-D-ribosyl)imidazole-4-carboxamide + Fumarate  (cytosol)
   Genes: Soil736|Soil736.peg.1331

206. MNXR95639_c
   10-Formyltetrahydrofolate + 5-Amino-1-(5-Phospho-D-ribosyl)imidazole-4-carboxamide <=> 5-Formamido-1-(5-phospho-D-ribosyl)imidazole-4-carboxamide + 5,6,7,8-Tetrahydrofolate  (cytosol)
   Genes: Soil736|Soil736.peg.914 or (Soil736|Soil736.peg.1185 and Soil736|Soil736.peg.915) or (Soil736|Soil736.peg.914 and Soil736|Soil736.peg.915)

207. MNXR100783_c
   IMP + H2O <=> 5-Formamido-1-(5-phospho-D-ribosyl)imidazole-4-carboxamide  (cytosol)
   Genes: Soil736|Soil736.peg.2625 or Soil736|Soil736.peg.5458 or (Soil736|Soil736.peg.2623 and Soil736|Soil736.peg.2625)

208. MNXR139287_c
   10-Formyltetrahydrofolate + 5-Amino-1-(5-Phospho-D-ribosyl)imidazole-4-carboxamide <=> 5-Formamido-1-(5-phospho-D-ribosyl)imidazole-4-carboxamide + Tetrahydrofolate  (cytosol)
   Genes: Soil736|Soil736.peg.249 or Soil736|Soil736.peg.3809 or Soil736|Soil736.peg.3825 or Soil736|Soil736.peg.5577

209. MNXR140005_c
   5-Amino-1-(5-Phospho-D-ribosyl)imidazole-4-carboxamide + FORMYL-THF-GLU-N <=> 5-Formamido-1-(5-phospho-D-ribosyl)imidazole-4-carboxamide + Tetrahydrofolate  (cytosol)
   Genes: Soil736|Soil736.peg.924

210. MNXR141852_c
   H2O + Glycine + 5 10 Methylenetetrahydrofolate <=> L-Serine + Tetrahydrofolate  (cytosol)
   Genes: Soil736|Soil736.peg.4147

211. MNXR138197_c
   L-Serine + L-Homocysteine => H2O + L-Cystathionine  (cytosol)

212. MNXR97012_c
   H2O + L-Cystathionine => Ammonium + 2-Oxobutanoate + L-Cysteine  (cytosol)
   Genes: Soil736|Soil736.peg.2699

213. MNXR102133_c
   CoA + 2-Oxobutanoate + NAD+ => NADH + CO2 + Propanoyl-CoA  (cytosol)
   Genes: Soil736|Soil736.peg.4150

214. MNXR138584_c
   H2O + Oxaloacetate + Propanoyl-CoA => H+ + CoA + 2-Methylcitrate  (cytosol)
   Genes: Soil736|Soil736.peg.4831 or Soil736|Soil736.peg.5339 or Soil736|Soil736.peg.5341

215. MNXR138581_c
   2-Methylcitrate => Cis-2-Methylaconitate + H2O  (cytosol)
   Genes: Soil736|Soil736.peg.4382

216. MNXR138612_c
   Cis-2-Methylaconitate + H2O <=> Methylisocitrate  (cytosol)

217. MNXR101413_c
   (2S,3S)-2-methylcitrate <=> Cis-2-Methylaconitate + H2O  (cytosol)
   Genes: Soil736|Soil736.peg.5102 or Soil736|Soil736.peg.1577 or Soil736|Soil736.peg.1663 or Soil736|Soil736.peg.3021 or Soil736|Soil736.peg.5383 or Soil736|Soil736.peg.5397 or Soil736|Soil736.peg.3112 or Soil736|Soil736.peg.2455 or Soil736|Soil736.peg.4887 or Soil736|Soil736.peg.1581 or Soil736|Soil736.peg.931 or Soil736|Soil736.peg.1026 or Soil736|Soil736.peg.3421

218. MNXR114562_c
   2-Methyl-trans-aconitate <=> Cis-2-Methylaconitate  (cytosol)
   Genes: Soil736|Soil736.peg.1510 or Soil736|Soil736.peg.5373 or Soil736|Soil736.peg.2956 or Soil736|Soil736.peg.1247

219. MNXR139863_c
   2-Methylcitrate <=> H2O + 2-Methyl-trans-aconitate  (cytosol)
   Genes: Soil736|Soil736.peg.3343 or Soil736|Soil736.peg.2558

220. MNXR101664_c
   CoA + NAD+ + Propanal <=> H+ + NADH + Propanoyl-CoA  (cytosol)
   Genes: Soil736|Soil736.peg.1370 or Soil736|Soil736.peg.4129

221. MNXR103100_c
   ATP + Bicarbonate + Propanoyl-CoA => H+ + ADP + (S)-Methylmalonyl-CoA + Phosphate  (cytosol)
   Genes: Soil736|Soil736.peg.4545

222. MNXR106756_c
   Pyruvate + (S)-Methylmalonyl-CoA <=> Oxaloacetate + Propanoyl-CoA  (cytosol)
   Genes: Soil736|Soil736.peg.4383

223. MNXR106485_c
   Ammonium + Oxaloacetate => H2O + 2-oxosuccinamate  (cytosol)

224. MNXR115180_c
   L-Asparagine + 2-Oxo-carboxylates <=> 2-oxosuccinamate + Amino-Acids-20  (cytosol)
   Genes: Soil736|Soil736.peg.4382

225. MNXR96079_c
   2-Oxoglutarate + L-Aspartate <=> Oxaloacetate + L-Glutamate  (cytosol)
   Genes: Soil736|Soil736.peg.3114

226. MNXR101439_c
   NAD+ + L-Malate <=> H+ + NADH + Oxaloacetate  (cytosol)
   Genes: Soil736|Soil736.peg.4341

227. MNXR102097_c
   H+ + Oxaloacetate => CO2 + Pyruvate  (cytosol)
   Genes: Soil736|Soil736.peg.1925 or Soil736|Soil736.peg.2277 or Soil736|Soil736.peg.3999

228. MNXR95698_c
   2-Oxoglutarate + L-Alanine <=> Pyruvate + L-Glutamate  (cytosol)

229. MNXR96038_c
   Pyruvate + L-Arginine <=> 2-Oxoarginine + L-Alanine  (cytosol)
   Genes: Soil736|Soil736.peg.4836

230. MNXR102132_c
   H+ + 2-Oxoarginine => CO2 + 4-Guanidinobutanal  (cytosol)
   Genes: Soil736|Soil736.peg.1912 and Soil736|Soil736.peg.2048

231. MNXR100083_c
   4-Guanidinobutanal + H2O + NAD+ => 2 H+ + NADH + 4 Guanidinobutanoate C5H11N3O2  (cytosol)
   Genes: Soil736|Soil736.peg.3876 or Soil736|Soil736.peg.485

232. MNXR100467_c
   4 Guanidinobutanoate C5H11N3O2 + H2O => Urea + 4-Aminobutanoate  (cytosol)

233. MNXR95767_c
   H2O + Allantoate <=> Urea + (-)-Ureidoglycolate  (cytosol)
   Genes: Soil736|Soil736.peg.3547

234. MNXR105153_c
   2 H+ + Urea + H2O => CO2 + 2 Ammonium  (cytosol)
   Genes: Soil736|Soil736.peg.883

235. MNXR124092_c
   Urea + CO2 + H2O + ATP => 2 H+ + Allophanate + ADP + Phosphate  (cytosol)
   Genes: Soil736|Soil736.peg.14

236. MNXR95786_c
   3 H+ + Allophanate + H2O => 2 CO2 + 2 Ammonium  (cytosol)
   Genes: Soil736|Soil736.peg.4057

237. MNXR105091_c
   2 H+ + H2O + (-)-Ureidoglycolate => CO2 + 2 Ammonium + Glyoxylate  (cytosol)
   Genes: Soil736|Soil736.peg.4565

238. MNXR100303_c
   H+ + 2 Glyoxylate => CO2 + 2-Hydroxy-3-oxopropanoate  (cytosol)
   Genes: Soil736|Soil736.peg.3670 or Soil736|Soil736.peg.5102

239. MNXR100682_c
   (R)-Glycerate + NAD+ <=> H+ + NADH + 2-Hydroxy-3-oxopropanoate  (cytosol)
   Genes: Soil736|Soil736.peg.1906 or Soil736|Soil736.peg.1907 or Soil736|Soil736.peg.3254 or Soil736|Soil736.peg.3443 or (Soil736|Soil736.peg.1907 and Soil736|Soil736.peg.3443)

240. MNXR100692_c
   Hydroxypyruvate <=> 2-Hydroxy-3-oxopropanoate  (cytosol)
   Genes: Soil736|Soil736.peg.2865 or Soil736|Soil736.peg.335 or Soil736|Soil736.peg.3979 or Soil736|Soil736.peg.3980 or Soil736|Soil736.peg.630

241. MNXR141901_c
   NAD+ + Glycerate <=> H+ + NADH + 2-Hydroxy-3-oxopropanoate  (cytosol)
   Genes: Soil736|Soil736.peg.3298 or Soil736|Soil736.peg.4544 or Soil736|Soil736.peg.3920 or Soil736|Soil736.peg.4524 or Soil736|Soil736.peg.3281 or Soil736|Soil736.peg.738

242. MNXR141902_c
   NADP+ + Glycerate <=> H+ + 2-Hydroxy-3-oxopropanoate + NADPH  (cytosol)
   Genes: Soil736|Soil736.peg.3920 or Soil736|Soil736.peg.3298 or Soil736|Soil736.peg.4544 or Soil736|Soil736.peg.4524 or Soil736|Soil736.peg.3281 or Soil736|Soil736.peg.738

243. MNXR100304_c
   H2O + Glyoxylate + NAD+ => 2 H+ + NADH + Oxalate  (cytosol)
   Genes: Soil736|Soil736.peg.2749 or (Soil736|Soil736.peg.879 and Soil736|Soil736.peg.880 and Soil736|Soil736.peg.881 and Soil736|Soil736.peg.882 and Soil736|Soil736.peg.883)

244. MNXR99616_c
   Oxalate + Formyl-CoA <=> Formate + Oxalyl-CoA  (cytosol)
   Genes: Soil736|Soil736.peg.3548

245. MNXR99475_c
   Formate + NAD+ => NADH + CO2  (cytosol)
   Genes: Soil736|Soil736.peg.3384 or Soil736|Soil736.peg.397

246. MNXR101945_c
   N-Formyl-L-glutamate + H2O <=> Formate + L-Glutamate  (cytosol)
   Genes: Soil736|Soil736.peg.3558 or Soil736|Soil736.peg.3557 or Soil736|Soil736.peg.3479

247. MNXR138945_c
   H2O + Formamidopyrimidine nucleoside triphosphate <=> H+ + 2 5 Diaminopyrimidine nucleoside triphosphate + Formate  (cytosol)
   Genes: Soil736|Soil736.peg.2488 or Soil736|Soil736.peg.1646 or Soil736|Soil736.peg.1443 or Soil736|Soil736.peg.3262 or Soil736|Soil736.peg.3745 or Soil736|Soil736.peg.2485

248. MNXR105383_c
   2 5 Diaminopyrimidine nucleoside triphosphate <=> 2 5 Diamino 6 5 triphosphoryl 3 4 trihydroxy 2 oxopentyl amino 4 oxopyrimidine  (cytosol)
   Genes: Soil736|Soil736.peg.1979

249. MNXR105370_c
   2 5 Diamino 6 5 triphosphoryl 3 4 trihydroxy 2 oxopentyl amino 4 oxopyrimidine => H2O + 7 8 Dihydroneopterin 3 triphosphate  (cytosol)
   Genes: Soil736|Soil736.peg.360

250. MNXR139295_c
   3 H2O + 7 8 Dihydroneopterin 3 triphosphate => 3 H+ + Dihydroneopterin + 3 Phosphate  (cytosol)
   Genes: Soil736|Soil736.peg.729

251. MNXR138235_c
   Dihydroneopterin => 2 Amino 4 hydroxy 6 hydroxymethyl 7 8 dihydropteridine C7H9N5O2 + Glycolaldehyde  (cytosol)
   Genes: Soil736|Soil736.peg.2785

252. MNXR138523_c
   2 Amino 4 hydroxy 6 hydroxymethyl 7 8 dihydropteridine C7H9N5O2 + ATP => H+ + AMP + 2 Amino 4 hydroxy 6 hydroxymethyl 7 8 dihydropteridine diphosphate C7H8N5O8P2  (cytosol)
   Genes: Soil736|Soil736.peg.1614

253. MNXR138353_c
   4-Aminobenzoate + 2 Amino 4 hydroxy 6 hydroxymethyl 7 8 dihydropteridine diphosphate C7H8N5O8P2 => Diphosphate + Dihydropteroate  (cytosol)
   Genes: Soil736|Soil736.peg.2635 or Soil736|Soil736.peg.3076

254. MNXR138234_c
   ATP + L-Glutamate + Dihydropteroate => H+ + 7,8-Dihydrofolate + ADP + Phosphate  (cytosol)
   Genes: Soil736|Soil736.peg.2185

255. MNXR97401_c
   H+ + 7,8-Dihydrofolate + NADPH <=> NADP+ + 5,6,7,8-Tetrahydrofolate  (cytosol)
   Genes: Soil736|Soil736.peg.1616 or Soil736|Soil736.peg.3259

256. MNXR99623_c
   10-Formyltetrahydrofolate + N1-(5-Phospho-D-ribosyl)glycinamide <=> H+ + N2-Formyl-N1-(5-phospho-D-ribosyl)glycinamide + 5,6,7,8-Tetrahydrofolate  (cytosol)
   Genes: Soil736|Soil736.peg.5095

257. MNXR138721_c
   H2O + ATP + L-Glutamine + N2-Formyl-N1-(5-phospho-D-ribosyl)glycinamide => H+ + 2-(Formamido)-N1-(5-phospho-D-ribosyl)acetamidine + ADP + L-Glutamate + Phosphate  (cytosol)
   Genes: (Soil736|Soil736.peg.5384 and Soil736|Soil736.peg.5385) or (Soil736|Soil736.peg.5384 and Soil736|Soil736.peg.5385 and Soil736|Soil736.peg.5386) or (Soil736|Soil736.peg.2707 and Soil736|Soil736.peg.2708 and Soil736|Soil736.peg.2709 and Soil736|Soil736.peg.2710)

258. MNXR138720_c
   ATP + 2-(Formamido)-N1-(5-phospho-D-ribosyl)acetamidine => 2 H+ + 5-amino-1-(5-phospho-D-ribosyl)imidazole + ADP + Phosphate  (cytosol)
   Genes: Soil736|Soil736.peg.3536

259. MNXR95633_c
   5-amino-1-(5-phospho-D-ribosyl)imidazole + H2O => Glycolaldehyde + 0.5 O2 + 4-Amino-5-hydroxymethyl-2-methylpyrimidine + Phosphate  (cytosol)
   Genes: Soil736|Soil736.peg.1326

260. MNXR100060_c
   H2O + Glycolaldehyde + NAD+ => 2 H+ + NADH + Glycolate  (cytosol)
   Genes: Soil736|Soil736.peg.3077

261. MNXR100338_c
   Glycolate + O2 => Hydrogen peroxide + Glyoxylate  (cytosol)
   Genes: Soil736|Soil736.peg.434

262. MNXR100331_c
   H+ + NADH + Glyoxylate => Glycolate + NAD+  (cytosol)
   Genes: Soil736|Soil736.peg.335 or Soil736|Soil736.peg.3979 or Soil736|Soil736.peg.3980

263. MNXR100339_c
   Glycolate + Ubiquinone-8 => Ubiquinol-8 + Glyoxylate  (cytosol)
   Genes: Soil736|Soil736.peg.4037 or Soil736|Soil736.peg.434

264. MNXR100332_c
   H+ + NADPH + Glyoxylate => Glycolate + NADP+  (cytosol)
   Genes: Soil736|Soil736.peg.1060 or Soil736|Soil736.peg.1065

265. MNXR100340_c
   Glycolate + Menaquinone 8 => Menaquinol 8 + Glyoxylate  (cytosol)
   Genes: Soil736|Soil736.peg.434

266. MNXR99637_c
   Menaquinol 8 + Fumarate => Succinate + Menaquinone 8  (cytosol)
   Genes: (Soil736|Soil736.peg.854 and Soil736|Soil736.peg.855 and Soil736|Soil736.peg.856) or (Soil736|Soil736.peg.853 and Soil736|Soil736.peg.854 and Soil736|Soil736.peg.855 and Soil736|Soil736.peg.856)

267. MNXR107552_c
   H+ + Succinate + Cystathionine <=> L-Cysteine + O-Succinyl-L-homoserine  (cytosol)
   Genes: Soil736|Soil736.peg.2129 or Soil736|Soil736.peg.2780 or (Soil736|Soil736.peg.2779 and Soil736|Soil736.peg.2781 and Soil736|Soil736.peg.2772)

268. MNXR96341_c
   Dethiobiotin + L-Cysteine => 2 H+ + Biotin + L-Alanine  (cytosol)
   Genes: Soil736|Soil736.peg.573

269. MNXR138148_c
   Dethiobiotin + 2 Sulfur <=> Biotin + Hydrogen sulfide  (cytosol)

270. MNXR138035_c
   O Acetyl L homoserine C6H11NO4 + Hydrogen sulfide => H+ + Acetate + L-Homocysteine  (cytosol)
   Genes: Soil736|Soil736.peg.4704

271. MNXR138198_c
   L-Serine + L-Homocysteine => L Cystathionine C7H14N2O4S + H2O  (cytosol)
   Genes: Soil736|Soil736.peg.4511 and Soil736|Soil736.peg.4512 and Soil736|Soil736.peg.4513

272. MNXR97014_c
   L Cystathionine C7H14N2O4S + H2O => Ammonium + 2-Oxobutanoate + L-Cysteine  (cytosol)
   Genes: Soil736|Soil736.peg.2699

273. MNXR134462_c
   2-Oxobutanoate + 2 Hydroxyethyl ThPP <=> 2 Aceto 2 hydroxybutanoate + Thiamine diphosphate  (cytosol)
   Genes: Soil736|Soil736.peg.555 or Soil736|Soil736.peg.556

274. MNXR134507_c
   2 Aceto 2 hydroxybutanoate <=> R 3 Hydroxy 3 methyl 2 oxopentanoate  (cytosol)
   Genes: Soil736|Soil736.peg.5341

275. MNXR134506_c
   2 3 Dihydroxy 3 methylvalerate + NADP+ <=> H+ + R 3 Hydroxy 3 methyl 2 oxopentanoate + NADPH  (cytosol)
   Genes: Soil736|Soil736.peg.5025

276. MNXR100903_c
   (S)-2-Aceto-2-hydroxybutanoate <=> R 3 Hydroxy 3 methyl 2 oxopentanoate  (cytosol)
   Genes: Soil736|Soil736.peg.4325

277. MNXR100905_c
   (R)-2,3-Dihydroxy-3-methylpentanoate + NADP+ <=> H+ + R 3 Hydroxy 3 methyl 2 oxopentanoate + NADPH  (cytosol)
   Genes: Soil736|Soil736.peg.5509

278. MNXR102244_c
   H+ + 2-Oxoglutarate + Thiamine diphosphate => CO2 + Succinate semialdehyde-thiamin diphosphate anion  (cytosol)
   Genes: Soil736|Soil736.peg.194

279. MNXR104371_c
   Isochorismate + Succinate semialdehyde-thiamin diphosphate anion => Pyruvate + Thiamine diphosphate + 2-Succinyl-6-hydroxy-2,4-cyclohexadiene-1-carboxylate  (cytosol)
   Genes: Soil736|Soil736.peg.3693

280. MNXR97394_c
   Pyruvate + L-Aspartate 4-semialdehyde => H+ + 2 H2O + 2,3-Dihydrodipicolinate  (cytosol)
   Genes: Soil736|Soil736.peg.1580 or (Soil736|Soil736.peg.1580 and Soil736|Soil736.peg.2868)

281. MNXR138232_c
   H+ + NADPH + 2,3-Dihydrodipicolinate => NADP+ + 2,3,4,5-Tetrahydrodipicolinate  (cytosol)
   Genes: Soil736|Soil736.peg.3033 or Soil736|Soil736.peg.3111 or Soil736|Soil736.peg.4198 or Soil736|Soil736.peg.469 or Soil736|Soil736.peg.479

282. MNXR138858_c
   H2O + Succinyl-CoA + 2,3,4,5-Tetrahydrodipicolinate => CoA + N-Succinyl-2-L-amino-6-oxoheptanedioate  (cytosol)
   Genes: Soil736|Soil736.peg.3329 or (Soil736|Soil736.peg.2833 and Soil736|Soil736.peg.4337) or (Soil736|Soil736.peg.293 and Soil736|Soil736.peg.4337) or (Soil736|Soil736.peg.3635 and Soil736|Soil736.peg.4337) or (Soil736|Soil736.peg.3840 and Soil736|Soil736.peg.4337)

283. MNXR104301_c
   N-Succinyl-LL-2,6-diaminoheptanedioate + 2-Oxoglutarate <=> N-Succinyl-2-L-amino-6-oxoheptanedioate + L-Glutamate  (cytosol)
   Genes: Soil736|Soil736.peg.879 and Soil736|Soil736.peg.880 and Soil736|Soil736.peg.881 and Soil736|Soil736.peg.882 and Soil736|Soil736.peg.883

284. MNXR95904_c
   2-Oxoglutarate + 5-Aminopentanoate <=> 5-Oxopentanoate + L-Glutamate  (cytosol)
   Genes: Soil736|Soil736.peg.4136

285. MNXR102248_c
   5-Oxopentanoate + H2O + NAD+ => 2 H+ + NADH + Glutarate  (cytosol)
   Genes: Soil736|Soil736.peg.3026 or Soil736|Soil736.peg.3421

286. MNXR100212_c
   Glutarate + CoA + ATP => Glutaryl-CoA + ADP + Phosphate  (cytosol)
   Genes: Soil736|Soil736.peg.1122 or Soil736|Soil736.peg.1125

287. MNXR100293_c
   H+ + FAD + Glutaryl-CoA => CO2 + Crotonoyl-CoA + FADH2  (cytosol)
   Genes: Soil736|Soil736.peg.1686

288. MNXR115932_c
   2 H+ + Glutaryl-CoA + an oxidized electron-transfer flavoprotein => CO2 + Crotonoyl-CoA + a reduced electron-transfer flavoprotein  (cytosol)
   Genes: Soil736|Soil736.peg.1408

289. MNXR114287_c
   5-Oxopentanoate + H2O + NADP+ => 2 H+ + Glutarate + NADPH  (cytosol)
   Genes: Soil736|Soil736.peg.4356

290. MNXR100024_c
   Ammonium + ATP + L-Glutamate => H+ + L-Glutamine + ADP + Phosphate  (cytosol)
   Genes: Soil736|Soil736.peg.2215

291. MNXR95440_c
   Chorismate + L-Glutamine => 4-amino-4-deoxychorismate + L-Glutamate  (cytosol)
   Genes: Soil736|Soil736.peg.1406 or Soil736|Soil736.peg.9

292. MNXR95436_c
   4-amino-4-deoxychorismate => H+ + Pyruvate + 4-Aminobenzoate  (cytosol)
   Genes: Soil736|Soil736.peg.326 or Soil736|Soil736.peg.3374

293. MNXR97831_c
   H+ + Pyruvate + Glyceraldehyde 3-phosphate => CO2 + 1-deoxy-D-xylulose 5-phosphate  (cytosol)

294. MNXR97830_c
   H+ + NADPH + 1-deoxy-D-xylulose 5-phosphate => 2-C-methyl-D-erythritol 4-phosphate + NADP+  (cytosol)
   Genes: Soil736|Soil736.peg.3598

295. MNXR96807_c
   H+ + 2-C-methyl-D-erythritol 4-phosphate + CTP => Diphosphate + 4-(cytidine 5'-diphospho)-2-C-methyl-D-erythritol  (cytosol)
   Genes: Soil736|Soil736.peg.391 or (Soil736|Soil736.peg.1697 and Soil736|Soil736.peg.1698 and Soil736|Soil736.peg.1699)

296. MNXR96558_c
   4-(cytidine 5'-diphospho)-2-C-methyl-D-erythritol + ATP => H+ + 2-phospho-4-(cytidine 5'-diphospho)-2-C-methyl-D-erythritol + ADP  (cytosol)
   Genes: Soil736|Soil736.peg.2358

297. MNXR101424_c
   2-phospho-4-(cytidine 5'-diphospho)-2-C-methyl-D-erythritol => 2-C-methyl-D-erythritol 2,4-cyclodiphosphate + CMP  (cytosol)
   Genes: Soil736|Soil736.peg.566

298. MNXR101447_c
   H+ + 2-C-methyl-D-erythritol 2,4-cyclodiphosphate => H2O + 1-hydroxy-2-methyl-2-(E)-butenyl 4-diphosphate  (cytosol)
   Genes: Soil736|Soil736.peg.1088

299. MNXR97524_c
   H+ + NADH + 1-hydroxy-2-methyl-2-(E)-butenyl 4-diphosphate => Dimethylallyl diphosphate + H2O + NAD+  (cytosol)
   Genes: Soil736|Soil736.peg.1184 or Soil736|Soil736.peg.4385 or Soil736|Soil736.peg.5049

300. MNXR97512_c
   Dimethylallyl diphosphate + Isopentenyl diphosphate => Geranyl diphosphate + Diphosphate  (cytosol)
   Genes: Soil736|Soil736.peg.2716 or Soil736|Soil736.peg.669

301. MNXR99634_c
   Geranyl diphosphate + Isopentenyl diphosphate => Diphosphate + Farnesyl diphosphate  (cytosol)

302. MNXR97190_c
   Farnesyl diphosphate + 7 Isopentenyl diphosphate => 7 Diphosphate + (E,E,E,E,E,E,E,Z,Z) Decaprenyl diphosphate  (cytosol)
   Genes: Soil736|Soil736.peg.3412

303. MNXR105053_c
   Isopentenyl diphosphate + (E,E,E,E,E,E,E,Z,Z) Decaprenyl diphosphate => Diphosphate + Undecaprenyl diphosphate  (cytosol)
   Genes: Soil736|Soil736.peg.1788 or Soil736|Soil736.peg.2740 or Soil736|Soil736.peg.4645 or Soil736|Soil736.peg.5363 or Soil736|Soil736.peg.96

304. MNXR105042_c
   H2O + Undecaprenyl diphosphate => H+ + Undecaprenyl phosphate + Phosphate  (cytosol)
   Genes: Soil736|Soil736.peg.2787

305. MNXR102373_c
   UDP-N-acetylmuramoyl-L-alanyl-D-glutamyl-meso-2,6-diaminopimeloyl-D-alanyl-D-alanine + Undecaprenyl phosphate => Undecaprenyl-diphospho-N-acetylmuramoyl-L-alanyl-D-glutamyl-meso-2,6-diaminopimeloyl-D-alanyl-D-alanine + UMP  (cytosol)
   Genes: Soil736|Soil736.peg.3469 or Soil736|Soil736.peg.4359 or Soil736|Soil736.peg.4500

306. MNXR105037_c
   Undecaprenyl-diphospho-N-acetylmuramoyl-L-alanyl-D-glutamyl-meso-2,6-diaminopimeloyl-D-alanyl-D-alanine + UDP-N-acetyl-D-glucosamine => H+ + UDP + Undecaprenyl-diphospho-N-acetylmuramoyl-(N-acetylglucosamine)-L-ala-D-glu-meso-2,6-diaminopimeloyl-D-ala-D-ala  (cytosol)
   Genes: Soil736|Soil736.peg.4563

307. MNXR105118_c
   ATP + UMP <=> UDP + ADP  (cytosol)
   Genes: Soil736|Soil736.peg.362

308. MNXR132731_c
   Undecaprenyl phosphate + UDPMurAcoyl L Ala D gamma Glu L Lys D Ala D Ala <=> MurAcoyl L Ala D gamma Glu L Lys D Ala D Ala diphospho undecaprenol + UMP  (cytosol)
   Genes: Soil736|Soil736.peg.4067 or Soil736|Soil736.peg.4067 or Soil736|Soil736.peg.5519 or Soil736|Soil736.peg.3074 or Soil736|Soil736.peg.839

309. MNXR109724_c
   UDPMurAcoyl L Ala D gamma Glu L Lys D Ala D Ala + di-trans,octa-cis-undecaprenyl phosphate <=> MurAcoyl L Ala D gamma Glu L Lys D Ala D Ala diphospho undecaprenol + UMP  (cytosol)
   Genes: Soil736|Soil736.peg.4564

310. MNXR102032_c
   H2O + UMP => Uridine + Phosphate  (cytosol)
   Genes: Soil736|Soil736.peg.1912 or (Soil736|Soil736.peg.2049 and Soil736|Soil736.peg.2050)

311. MNXR103377_c
   Uridine + Phosphate <=> Uracil + Alpha-D-Ribose 1-phosphate  (cytosol)
   Genes: Soil736|Soil736.peg.1023

312. MNXR97814_c
   NADP+ + 5,6-dihydrouracil <=> H+ + Uracil + NADPH  (cytosol)
   Genes: Soil736|Soil736.peg.4504

313. MNXR138258_c
   Deoxyuridine + Phosphate <=> Uracil + 2-Deoxy-D-ribose 1-phosphate  (cytosol)
   Genes: Soil736|Soil736.peg.4500

314. MNXR138728_c
   Deoxyadenosine + Phosphate <=> Adenine + 2-Deoxy-D-ribose 1-phosphate  (cytosol)
   Genes: Soil736|Soil736.peg.965

315. MNXR138729_c
   Deoxyguanosine + Phosphate <=> Guanine + 2-Deoxy-D-ribose 1-phosphate  (cytosol)
   Genes: Soil736|Soil736.peg.965

316. MNXR138730_c
   Phosphate + Deoxyinosine <=> Hypoxanthine + 2-Deoxy-D-ribose 1-phosphate  (cytosol)
   Genes: Soil736|Soil736.peg.3421

317. MNXR138868_c
   Thymidine + Phosphate <=> Thymine + 2-Deoxy-D-ribose 1-phosphate  (cytosol)
   Genes: Soil736|Soil736.peg.4843

318. MNXR104887_c
   Thymidine + Phosphate <=> Thymine + 2-deoxy-alpha-D-ribose 1-phosphate  (cytosol)
   Genes: Soil736|Soil736.peg.2278

319. MNXR97818_c
   Deoxyuridine + Phosphate <=> Uracil + 2-deoxy-alpha-D-ribose 1-phosphate  (cytosol)
   Genes: Soil736|Soil736.peg.670

320. MNXR103383_c
   H+ + NADH + Uracil + O2 => Ureidoacrylate peracid + NAD+  (cytosol)
   Genes: Soil736|Soil736.peg.1060

321. MNXR105143_c
   H2O + Ureidoacrylate peracid => H+ + Peroxyaminoacrylate + Carbamate  (cytosol)
   Genes: Soil736|Soil736.peg.1640 or Soil736|Soil736.peg.4767

322. MNXR103056_c
   NADH + Peroxyaminoacrylate => 3-Aminoacrylate + H2O + NAD+  (cytosol)

323. MNXR94854_c
   H+ + 3-Aminoacrylate + H2O => Ammonium + Malonate semialdehyde  (cytosol)

324. MNXR101665_c
   CoA + Malonate semialdehyde + NAD+ => NADH + CO2 + Acetyl-CoA  (cytosol)
   Genes: Soil736|Soil736.peg.4129

325. MNXR100911_c
   23 H+ + Acetyl-CoA + 8 Malonyl-CoA + 16 NADPH => 9 CoA + 8 CO2 + 7 H2O + Octadecanoate (n-C18:0) + 16 NADP+  (cytosol)
   Genes: Soil736|Soil736.peg.3790 or Soil736|Soil736.peg.5338

326. MNXR101146_c
   H2O + 1-octadecanoyl-sn-glycerol 3-phosphate <=> H+ + Octadecanoate (n-C18:0) + Glycerol 3-phosphate  (cytosol)
   Genes: Soil736|Soil736.peg.1129 or Soil736|Soil736.peg.2543

327. MNXR99164_c
   CoA + Octadecanoate (n-C18:0) + ATP => H+ + Diphosphate + AMP + Stearoyl-CoA (n-C18:0CoA)  (cytosol)
   Genes: Soil736|Soil736.peg.4040 or Soil736|Soil736.peg.2724 or Soil736|Soil736.peg.1737 or Soil736|Soil736.peg.4041 or Soil736|Soil736.peg.4581 or Soil736|Soil736.peg.364 or Soil736|Soil736.peg.2727 or Soil736|Soil736.peg.361 or Soil736|Soil736.peg.4340 or Soil736|Soil736.peg.2722 or Soil736|Soil736.peg.4043 or Soil736|Soil736.peg.4578

328. MNXR99133_c
   H2O + Stearoyl-CoA (n-C18:0CoA) => H+ + CoA + Octadecanoate (n-C18:0)  (cytosol)
   Genes: Soil736|Soil736.peg.3286

329. MNXR136209_c
   H+ + Stearoyl-CoA (n-C18:0CoA) + 1-octadecanoyl-sn-glycerol 3-phosphate => CoA + 1,2-dioctadecanoyl-sn-glycerol 3-phosphate  (cytosol)
   Genes: Soil736|Soil736.peg.914 and Soil736|Soil736.peg.915

330. MNXR97160_c
   H+ + 1,2-dioctadecanoyl-sn-glycerol 3-phosphate + CTP => Diphosphate + CDP-1,2-dioctadecanoylglycerol  (cytosol)

331. MNXR102595_c
   CDP-1,2-dioctadecanoylglycerol + Glycerol 3-phosphate => H+ + CMP + Phosphatidylglycerophosphate (dioctadecanoyl, n-C18:0)  (cytosol)

332. MNXR102566_c
   H2O + Phosphatidylglycerophosphate (dioctadecanoyl, n-C18:0) => Phosphatidylglycerol (dioctadecanoyl, n-C18:0) + Phosphate  (cytosol)

333. MNXR99854_c
   Glycerol 3-phosphate + Dodecanoyl-ACP (n-C12:0ACP) => 1-dodecanoyl-sn-glycerol 3-phosphate + Acyl carrier protein  (cytosol)

334. MNXR95558_c
   1-dodecanoyl-sn-glycerol 3-phosphate + Dodecanoyl-ACP (n-C12:0ACP) => 1,2-didodecanoyl-sn-glycerol 3-phosphate + Acyl carrier protein  (cytosol)
   Genes: Soil736|Soil736.peg.4369

335. MNXR97154_c
   H+ + CTP + 1,2-didodecanoyl-sn-glycerol 3-phosphate => Diphosphate + CDP-1,2-didodecanoylglycerol  (cytosol)

336. MNXR102589_c
   CDP-1,2-didodecanoylglycerol + Glycerol 3-phosphate => H+ + CMP + Phosphatidylglycerophosphate (didodecanoyl, n-C12:0)  (cytosol)

337. MNXR102560_c
   H2O + Phosphatidylglycerophosphate (didodecanoyl, n-C12:0) => Phosphatidylglycerol (didodecanoyl, n-C12:0) + Phosphate  (cytosol)

338. MNXR123649_c
   CoA + Myristoyl ACP <=> Tetradecanoyl-CoA (n-C14:0CoA) + Acyl carrier protein  (cytosol)
   Genes: (Soil736|Soil736.peg.4513 and Soil736|Soil736.peg.4829) or Soil736|Soil736.peg.3793

339. MNXR120587_c
   H+ + Tetradecanoyl-CoA (n-C14:0CoA) + 1-tetradecanoyl-sn-glycerol 3-phosphate => CoA + 1,2-ditetradecanoyl-sn-glycerol 3-phosphate  (cytosol)
   Genes: Soil736|Soil736.peg.4040 or Soil736|Soil736.peg.2724 or Soil736|Soil736.peg.1737 or Soil736|Soil736.peg.4041 or Soil736|Soil736.peg.364 or Soil736|Soil736.peg.4581 or Soil736|Soil736.peg.2727 or Soil736|Soil736.peg.361 or Soil736|Soil736.peg.4340 or Soil736|Soil736.peg.4043 or Soil736|Soil736.peg.4578 or Soil736|Soil736.peg.2722

340. MNXR97155_c
   H+ + 1,2-ditetradecanoyl-sn-glycerol 3-phosphate + CTP => Diphosphate + CDP-1,2-ditetradecanoylglycerol  (cytosol)

341. MNXR102590_c
   CDP-1,2-ditetradecanoylglycerol + Glycerol 3-phosphate => H+ + CMP + Phosphatidylglycerophosphate (ditetradecanoyl, n-C14:0)  (cytosol)

342. MNXR102561_c
   H2O + Phosphatidylglycerophosphate (ditetradecanoyl, n-C14:0) => Phosphatidylglycerol (ditetradecanoyl, n-C14:0) + Phosphate  (cytosol)

343. MNXR114020_c
   H+ + CoA + hexadecanoyl acp <=> Palmitoyl-CoA (n-C16:0CoA) + Acyl carrier protein  (cytosol)
   Genes: Soil736|Soil736.peg.4369 or Soil736|Soil736.peg.685 or Soil736|Soil736.peg.4300 or Soil736|Soil736.peg.4351

344. MNXR95301_c
   FAD + Palmitoyl-CoA (n-C16:0CoA) <=> FADH2 + Trans-Hexadec-2-enoyl-CoA  (cytosol)
   Genes: Soil736|Soil736.peg.4934

345. MNXR96941_c
   Hexadecenoyl-CoA (n-C16:1CoA) <=> Trans-Hexadec-2-enoyl-CoA  (cytosol)
   Genes: Soil736|Soil736.peg.2073 or Soil736|Soil736.peg.3586

346. MNXR95316_c
   H+ + NADH + Trans-Hexadec-2-enoyl-CoA => NAD+ + Palmitoyl-CoA (n-C16:0CoA)  (cytosol)
   Genes: Soil736|Soil736.peg.5338 or (Soil736|Soil736.peg.1589 and Soil736|Soil736.peg.5340) or Soil736|Soil736.peg.3790

347. MNXR97238_c
   H+ + O2 + NADPH + Palmitoyl-CoA (n-C16:0CoA) => 2 H2O + NADP+ + Hexadecenoyl-CoA (n-C16:1CoA)  (cytosol)

348. MNXR99132_c
   H2O + Hexadecenoyl-CoA (n-C16:1CoA) => H+ + CoA + Hexadecenoate (n-C16:1)  (cytosol)
   Genes: Soil736|Soil736.peg.3286

349. MNXR99156_c
   CoA + ATP + Hexadecenoate (n-C16:1) => Diphosphate + AMP + Hexadecenoyl-CoA (n-C16:1CoA)  (cytosol)
   Genes: Soil736|Soil736.peg.158 or Soil736|Soil736.peg.2289 or Soil736|Soil736.peg.3633 or Soil736|Soil736.peg.4356 or Soil736|Soil736.peg.4752

350. MNXR99247_c
   8 CoA + 7 H2O + ATP + 6 FAD + 7 NAD+ + Hexadecenoate (n-C16:1) => 7 H+ + 7 NADH + Diphosphate + AMP + 8 Acetyl-CoA + 6 FADH2  (cytosol)
   Genes: (Soil736|Soil736.peg.158 and Soil736|Soil736.peg.3585) or (Soil736|Soil736.peg.3951 and Soil736|Soil736.peg.545)

351. MNXR100913_c
   H+ + Malonyl-[acyl-carrier protein] + Acetyl-CoA => CoA + Acetoacetyl-ACP + CO2  (cytosol)
   Genes: Soil736|Soil736.peg.5338 or Soil736|Soil736.peg.754 or (Soil736|Soil736.peg.1968 and Soil736|Soil736.peg.5338) or (Soil736|Soil736.peg.4886 and Soil736|Soil736.peg.5338)

352. MNXR96378_c
   14 H+ + Acetoacetyl-ACP + 4 Malonyl-[acyl-carrier protein] + 10 NADPH => 4 CO2 + 5 H2O + 10 NADP+ + Dodecanoyl-ACP (n-C12:0ACP) + 4 Acyl carrier protein  (cytosol)
   Genes: Soil736|Soil736.peg.754

353. MNXR95395_c
   H+ + Dodecanoyl-ACP (n-C12:0ACP) + Phosphate => Dodecanoly-phosphate (n-C12:0) + Acyl carrier protein  (cytosol)

354. MNXR95876_c
   Dodecanoly-phosphate (n-C12:0) + H2O => 2 H+ + Dodecanoate (n-C12:0) + Phosphate  (cytosol)
   Genes: Soil736|Soil736.peg.1941

355. MNXR110413_c
   Acetyl-CoA + 7 Malonyl-CoA + Acyl carrier protein <=> 7 CoA + 7 CO2 + 3,5,7,9,11,13,15-Heptaoxo-hexadecanoyl-[acp]  (cytosol)
   Genes: Soil736|Soil736.peg.5338 or Soil736|Soil736.peg.1589

356. MNXR112693_c
   8 Malonyl-CoA + Acyl carrier protein <=> 8 CoA + 8 CO2 + 3,5,7,9,11,13,15-Heptaoxo-hexadecanoyl-[acp]  (cytosol)
   Genes: Soil736|Soil736.peg.5338 or Soil736|Soil736.peg.1589

357. MNXR99087_c
   H2O + Dodecanoyl-ACP (n-C12:0ACP) => H+ + Dodecanoate (n-C12:0) + Acyl carrier protein  (cytosol)
   Genes: Soil736|Soil736.peg.4831

358. MNXR99392_c
   3 H+ + Malonyl-[acyl-carrier protein] + 2 NADPH + Dodecanoyl-ACP (n-C12:0ACP) => CO2 + H2O + 2 NADP+ + Myristoyl-ACP (n-C14:0ACP) + Acyl carrier protein  (cytosol)
   Genes: Soil736|Soil736.peg.2702 or (Soil736|Soil736.peg.2702 and Soil736|Soil736.peg.3818)

359. MNXR95396_c
   H+ + Myristoyl-ACP (n-C14:0ACP) + Phosphate => Tetradecanoyl-phosphate (n-C14:0) + Acyl carrier protein  (cytosol)

360. MNXR95877_c
   Tetradecanoyl-phosphate (n-C14:0) + H2O => 2 H+ + Tetradecanoate (n-C14:0) + Phosphate  (cytosol)
   Genes: Soil736|Soil736.peg.1941

361. MNXR99396_c
   3 H+ + Tetradecanoate (n-C14:0) + Malonyl-CoA + 2 NADPH => Hexadecanoate (n-C16:0) + CoA + CO2 + H2O + 2 NADP+  (cytosol)
   Genes: Soil736|Soil736.peg.755

362. MNXR99153_c
   Hexadecanoate (n-C16:0) + CoA + ATP => Diphosphate + AMP + Palmitoyl-CoA (n-C16:0CoA)  (cytosol)
   Genes: Soil736|Soil736.peg.158 or Soil736|Soil736.peg.2289 or Soil736|Soil736.peg.3633 or Soil736|Soil736.peg.4356 or Soil736|Soil736.peg.4752

363. MNXR99131_c
   H2O + Palmitoyl-CoA (n-C16:0CoA) => H+ + Hexadecanoate (n-C16:0) + CoA  (cytosol)
   Genes: Soil736|Soil736.peg.260 or Soil736|Soil736.peg.3286

364. MNXR99257_c
   Hexadecanoate (n-C16:0) + 8 CoA + 7 H2O + ATP + 7 FAD + 7 NAD+ => 7 H+ + 7 NADH + Diphosphate + AMP + 8 Acetyl-CoA + 7 FADH2  (cytosol)
   Genes: (Soil736|Soil736.peg.158 and Soil736|Soil736.peg.3585) or (Soil736|Soil736.peg.3951 and Soil736|Soil736.peg.545)

365. MNXR100915_c
   22 H+ + Acetyl-CoA + 8 Malonyl-CoA + 15 NADPH => 9 CoA + 8 CO2 + 7 H2O + Octadecenoate (n-C18:1) + 15 NADP+  (cytosol)
   Genes: Soil736|Soil736.peg.5338 or (Soil736|Soil736.peg.1968 and Soil736|Soil736.peg.2114 and Soil736|Soil736.peg.5338) or (Soil736|Soil736.peg.1968 and Soil736|Soil736.peg.3790 and Soil736|Soil736.peg.5338)

366. MNXR100917_c
   17 H+ + Acetyl-CoA + 6 Malonyl-CoA + 12 NADPH => 7 CoA + 6 CO2 + Tetradecanoate (n-C14:0) + 5 H2O + 12 NADP+  (cytosol)
   Genes: Soil736|Soil736.peg.5338 or (Soil736|Soil736.peg.1968 and Soil736|Soil736.peg.2114 and Soil736|Soil736.peg.5338) or (Soil736|Soil736.peg.1968 and Soil736|Soil736.peg.3790 and Soil736|Soil736.peg.5338)

367. MNXR99400_c
   4 H+ + Tetradecanoate (n-C14:0) + O2 + Malonyl-CoA + 3 NADPH => CoA + CO2 + 3 H2O + 3 NADP+ + Hexadecenoate (n-C16:1)  (cytosol)
   Genes: Soil736|Soil736.peg.4831 or Soil736|Soil736.peg.755

368. MNXR100923_c
   19 H+ + Acetyl-CoA + 7 Malonyl-CoA + 13 NADPH => 8 CoA + 7 CO2 + 6 H2O + 13 NADP+ + Hexadecenoate (n-C16:1)  (cytosol)
   Genes: Soil736|Soil736.peg.5338 or (Soil736|Soil736.peg.1968 and Soil736|Soil736.peg.5338) or (Soil736|Soil736.peg.1968 and Soil736|Soil736.peg.2114 and Soil736|Soil736.peg.5338)

369. MNXR100924_c
   20 H+ + Acetyl-CoA + 7 Malonyl-CoA + 14 NADPH => Hexadecanoate (n-C16:0) + 8 CoA + 7 CO2 + 6 H2O + 14 NADP+  (cytosol)
   Genes: Soil736|Soil736.peg.2702 or (Soil736|Soil736.peg.2702 and Soil736|Soil736.peg.3818)

370. MNXR99402_c
   3 H+ + Hexadecanoate (n-C16:0) + Malonyl-CoA + 2 NADPH => CoA + CO2 + H2O + Octadecanoate (n-C18:0) + 2 NADP+  (cytosol)
   Genes: Soil736|Soil736.peg.755

371. MNXR99406_c
   4 H+ + Hexadecanoate (n-C16:0) + O2 + Malonyl-CoA + 3 NADPH => CoA + CO2 + 3 H2O + Octadecenoate (n-C18:1) + 3 NADP+  (cytosol)
   Genes: Soil736|Soil736.peg.755

372. MNXR101144_c
   H2O + 1-hexadecanoyl-sn-glycerol 3-phosphate <=> 2 H+ + Hexadecanoate (n-C16:0) + Glycerol 3-phosphate  (cytosol)
   Genes: Soil736|Soil736.peg.729

373. MNXR117986_c
   Hexadecanoate (n-C16:0) + 3 Acetoacetyl-ACP + ATP => Diphosphate + AMP + 2 hexadecanoyl acp  (cytosol)
   Genes: Soil736|Soil736.peg.4831

374. MNXR111351_c
   2 Malonyl-[acyl-carrier protein] + 2 hexadecanoyl acp => a 3-oxooctadecanoyl-[acp] + CO2 + Acyl carrier protein  (cytosol)
   Genes: Soil736|Soil736.peg.3776 or Soil736|Soil736.peg.423 or Soil736|Soil736.peg.754

375. MNXR111352_c
   H+ + a 3-oxooctadecanoyl-[acp] + NADPH <=> NADP+ + (R)-3-Hydroxyoctadecanoyl-[acyl-carrier protein]  (cytosol)
   Genes: Soil736|Soil736.peg.3070

376. MNXR99855_c
   Glycerol 3-phosphate + Myristoyl-ACP (n-C14:0ACP) => 1-tetradecanoyl-sn-glycerol 3-phosphate + Acyl carrier protein  (cytosol)

377. MNXR95559_c
   1-tetradecanoyl-sn-glycerol 3-phosphate + Myristoyl-ACP (n-C14:0ACP) => 1,2-ditetradecanoyl-sn-glycerol 3-phosphate + Acyl carrier protein  (cytosol)
   Genes: Soil736|Soil736.peg.4369

378. MNXR120588_c
   H+ + 1-tetradecanoyl-sn-glycerol 3-phosphate + Myristoyl ACP => 1,2-ditetradecanoyl-sn-glycerol 3-phosphate + Acyl carrier protein  (cytosol)
   Genes: Soil736|Soil736.peg.1058

379. MNXR135843_c
   H2O + 1-tetradecanoyl-sn-glycerol 3-phosphate <=> H+ + Myristic acid + Glycerol 3-phosphate  (cytosol)
   Genes: Soil736|Soil736.peg.231

380. MNXR126663_c
   CoA + ATP + Myristic acid => H+ + Diphosphate + AMP + Tetradecanoyl-CoA (n-C14:0CoA)  (cytosol)
   Genes: Soil736|Soil736.peg.5341

381. MNXR117985_c
   3 Acetoacetyl-ACP + ATP + Myristic acid => Diphosphate + AMP + 2 Myristoyl ACP  (cytosol)
   Genes: Soil736|Soil736.peg.725

382. MNXR109257_c
   Malonyl-[acyl-carrier protein] + Myristoyl ACP => CO2 + 3-Oxohexadecanoyl-[acyl-carrier protein] + Acyl carrier protein  (cytosol)
   Genes: Soil736|Soil736.peg.1178

383. MNXR99856_c
   Cis-tetradec-7-enoyl-[acyl-carrier protein] (n-C14:1) + Glycerol 3-phosphate => 1-tetradec-7-enoyl-sn-glycerol 3-phosphate + Acyl carrier protein  (cytosol)

384. MNXR95560_c
   Cis-tetradec-7-enoyl-[acyl-carrier protein] (n-C14:1) + 1-tetradec-7-enoyl-sn-glycerol 3-phosphate => 1,2-ditetradec-7-enoyl-sn-glycerol 3-phosphate + Acyl carrier protein  (cytosol)
   Genes: Soil736|Soil736.peg.4351 or Soil736|Soil736.peg.4369

385. MNXR97156_c
   H+ + CTP + 1,2-ditetradec-7-enoyl-sn-glycerol 3-phosphate => Diphosphate + CDP-1,2-ditetradec-7-enoylglycerol  (cytosol)
   Genes: Soil736|Soil736.peg.1058

386. MNXR102591_c
   CDP-1,2-ditetradec-7-enoylglycerol + Glycerol 3-phosphate => H+ + CMP + Phosphatidylglycerophosphate (ditetradec-7-enoyl, n-C14:1)  (cytosol)
   Genes: Soil736|Soil736.peg.1047 or Soil736|Soil736.peg.4195

387. MNXR102562_c
   H2O + Phosphatidylglycerophosphate (ditetradec-7-enoyl, n-C14:1) => Phosphatidylglycerol (ditetradec-7-enoyl, n-C14:1) + Phosphate  (cytosol)

388. MNXR99857_c
   Palmitoyl-ACP (n-C16:0ACP) + Glycerol 3-phosphate => 1-hexadecanoyl-sn-glycerol 3-phosphate + Acyl carrier protein  (cytosol)

389. MNXR95561_c
   Palmitoyl-ACP (n-C16:0ACP) + 1-hexadecanoyl-sn-glycerol 3-phosphate => 1,2-dihexadecanoyl-sn-glycerol 3-phosphate + Acyl carrier protein  (cytosol)
   Genes: Soil736|Soil736.peg.4369

390. MNXR97157_c
   H+ + 1,2-dihexadecanoyl-sn-glycerol 3-phosphate + CTP => Diphosphate + CDP-1,2-dihexadecanoylglycerol  (cytosol)

391. MNXR96560_c
   Myo-Inositol + CDP-1,2-dihexadecanoylglycerol => H+ + Phosphatidyl 1D myo inositol + CMP  (cytosol)

392. MNXR102900_c
   Phosphatidyl 1D myo inositol + H2O => H+ + 1,2-Diacyl-sn-glycerol (dihexadecanoyl, n-C16:0) + 1D-myo-Inositol 1-phosphate  (cytosol)

393. MNXR97094_c
   ATP + 1,2-Diacyl-sn-glycerol (dihexadecanoyl, n-C16:0) => H+ + 1,2-dihexadecanoyl-sn-glycerol 3-phosphate + ADP  (cytosol)
   Genes: Soil736|Soil736.peg.610

394. MNXR102350_c
   1,2-dihexadecanoyl-sn-glycerol 3-phosphate + H2O => 1,2-Diacyl-sn-glycerol (dihexadecanoyl, n-C16:0) + Phosphate  (cytosol)

395. MNXR101570_c
   H2O + 1D-myo-Inositol 1-phosphate => Myo-Inositol + Phosphate  (cytosol)
   Genes: Soil736|Soil736.peg.1253 or Soil736|Soil736.peg.3189 or Soil736|Soil736.peg.3869